Path2Models BMID000000140704: Lysine degradation
Organism: Mycobacterium sp. (strain MCS)
10 reactions and 70 genes.
The model assigns no subsystems; reactions are grouped by the KEGG pathway of their KEGG reaction, so a group may be only a fragment of its pathway. Arrows are two-way because the pipeline did not curate directions.

reaction | equation | compartment | EC | gene rule | PMID
MNXR1863_i: (S)-3-Hydroxybutanoyl-CoA hydro-lyase | H2O + crotonoyl-CoA(4-) ⇌ (S)-3-hydroxybutanoyl-CoA(4-) | intracellular | 4.2.1.-, 4.2.1.116, 4.2.1.17, 4.2.1.55 | Mmcs_0615 or Mmcs_0911 or Mmcs_0976 or Mmcs_0978 or Mmcs_1771 or Mmcs_1858 or Mmcs_2088 or Mmcs_2445 or Mmcs_3623 or Mmcs_4070 or Mmcs_4155 or Mmcs_4156 or Mmcs_4309 or Mmcs_4399 or Mmcs_4431 or Mmcs_4492 or Mmcs_4607 or Mmcs_4628 or Mmcs_4683 or Mmcs_4986 or MetaCyc_GHQ8_181_MONOMER or MetaCyc_GHQ8_1776_MONOMER or MetaCyc_GHQ8_1777_MONOMER or MetaCyc_GHQ8_1778_MONOMER or MetaCyc_GHQ8_1780_MONOMER or MetaCyc_GHQ8_1911_MONOMER or MetaCyc_GHQ8_2682_MONOMER or MetaCyc_GHQ8_2778_MONOMER or MetaCyc_GHQ8_3236_MONOMER or MetaCyc_GHQ8_3572_MONOMER or MetaCyc_GHQ8_3800_MONOMER or MetaCyc_GHQ8_3855_MONOMER or MetaCyc_GHQ8_4445_MONOMER | -
MNXR2899_i: (S)-3-Hydroxybutanoyl-CoA:NAD+ oxidoreductase | H(+) + NADH(2-) + acetoacetyl-CoA(4-) ⇌ (S)-3-hydroxybutanoyl-CoA(4-) + NAD(+) | intracellular | 1.1.1.157, 1.1.1.211, 1.1.1.35 | Mmcs_4492 or Mmcs_0637 | -
MNXR6959_i: 4-Trimethylammoniobutanal:NAD+ 1-oxidoreductase | H2O + NAD(+) + 4-trimethylammoniobutanal ⇌ 2 H(+) + NADH(2-) + 4-(trimethylammonio)butanoate | intracellular | 1.2.1.3, 1.2.1.47 | Mmcs_0090 or Mmcs_0627 or Mmcs_1270 or Mmcs_4395 or Mmcs_4578 | -
MNXR410_i: Butanoyl-CoA:(acceptor) 2,3-oxidoreductase | H(+) + NADH(2-) + crotonoyl-CoA(4-) ⇌ butanoyl-CoA + NAD(+) | intracellular | 1.3.1.44, 1.3.8.1, 1.3.99.2 | Mmcs_0182 or Mmcs_0098 or Mmcs_0212 or Mmcs_0213 or Mmcs_1603 or Mmcs_1900 or Mmcs_3185 or Mmcs_3435 or Mmcs_3735 or Mmcs_3740 or Mmcs_4305 | -
MNXR9231_i: butanoyl-CoA:NADP+ 2,3-oxidoreductase | H(+) + crotonoyl-CoA(4-) + NADPH ⇌ butanoyl-CoA + NADP(+) | intracellular | 1.3.1.86 | MetaCyc_GHQ8_185_MONOMER | -
MNXR321_i: L-2-Aminoadipate-6-semialdehyde:NAD+ 6-oxidoreductase | H2O + allysine zwitterion + NAD(+) ⇌ 2 H(+) + NADH(2-) + L-2-aminoadipate | intracellular | 1.2.1.-, 1.2.1.31 | MetaCyc_GHQ8_1279_MONOMER | -
MNXR32776_i: N6-(L-1,3-Dicarboxypropyl)-L-lysine:NAD+ oxidoreductase | H2O + L-saccharopine + NAD(+) ⇌ H(+) + NADH(2-) + allysine zwitterion + L-glutamate | intracellular | 1.5.1.9 | MetaCyc_GHQ8_3591_MONOMER | -
MNXR341_i: Acetyl-CoA:acetyl-CoA C-acetyltransferase | CoA + acetoacetyl-CoA(4-) ⇌ 2 acetyl-CoA(4-) | intracellular | 2.3.1.16, 2.3.1.9 | Mmcs_0241 or Mmcs_1517 or Mmcs_1758 or Mmcs_1769 or Mmcs_2792 or Mmcs_3099 or Mmcs_3224 or Mmcs_3796 or Mmcs_3864 or Mmcs_4152 or Mmcs_4325 or Mmcs_4493 or Mmcs_4636 or Mmcs_4678 or Mmcs_4690 | -
MNXR58248_i: Glutaryl-CoA:(acceptor) 2,3-oxidoreductase (decarboxylating) | CO(2) + crotonoyl-CoA(4-) + a reduced electron-transfer flavoprotein ⇌ Electron-transferring flavoprotein + glutaryl-CoA(5-) | intracellular | 1.3.8.6, 1.3.99.7 | Mmcs_4147 | -
MNXR15077_i: Glutaryl-CoA:dihydrolipoamide S-succinyltransferase | dihydrolipoylprotein + glutaryl-CoA(5-) ⇌ CoA + [Dihydrolipoyllysine-residue succinyltransferase] S-glutaryldihydrolipoyllysine | intracellular | 2.3.1.61 | Mmcs_3313 | -

Genes: Mmcs_4492, Mmcs_0637, Mmcs_0615, Mmcs_0911, Mmcs_0976, Mmcs_0978, Mmcs_1771, Mmcs_1858, Mmcs_2088, Mmcs_2445, Mmcs_3623, Mmcs_4070, Mmcs_4155, Mmcs_4156, Mmcs_4309, Mmcs_4399, Mmcs_4431, Mmcs_4607, Mmcs_4628, Mmcs_4683, Mmcs_4986, MetaCyc_GHQ8_181_MONOMER, MetaCyc_GHQ8_1776_MONOMER, MetaCyc_GHQ8_1777_MONOMER, MetaCyc_GHQ8_1778_MONOMER, MetaCyc_GHQ8_1780_MONOMER, MetaCyc_GHQ8_1911_MONOMER, MetaCyc_GHQ8_2682_MONOMER, MetaCyc_GHQ8_2778_MONOMER, MetaCyc_GHQ8_3236_MONOMER, MetaCyc_GHQ8_3572_MONOMER, MetaCyc_GHQ8_3800_MONOMER, MetaCyc_GHQ8_3855_MONOMER, MetaCyc_GHQ8_4445_MONOMER, Mmcs_0241, Mmcs_1517, Mmcs_1758, Mmcs_1769, Mmcs_2792, Mmcs_3099, Mmcs_3224, Mmcs_3796, Mmcs_3864, Mmcs_4152, Mmcs_4325, Mmcs_4493, Mmcs_4636, Mmcs_4678, Mmcs_4690, Mmcs_4147, Mmcs_0090, Mmcs_0627, Mmcs_1270, Mmcs_4395, Mmcs_4578, Mmcs_3313, Mmcs_0182, Mmcs_0098, Mmcs_0212, Mmcs_0213, Mmcs_1603, Mmcs_1900, Mmcs_3185, Mmcs_3435, Mmcs_3735, Mmcs_3740, Mmcs_4305, MetaCyc_GHQ8_1279_MONOMER, MetaCyc_GHQ8_185_MONOMER, MetaCyc_GHQ8_3591_MONOMER